AGORA 1.03 Actinomyces naeslundii str. Howell 279: Reactions with no subsystem
Organism: Actinomyces naeslundii str. Howell 279
10 reactions and 28 genes.

- ADP [cytosol] + 4 H+ [extracellular space] + phosphate [cytosol] => ATP [cytosol] + H2O [cytosol] + 3 H+ [cytosol]. ATP synthase (four protons for one ATP), encoded by g.24325.CDS.1814 and unknown gene and g.24325.CDS.1913 and unknown gene and g.24325.CDS.2283 and unknown genes and g.24325.CDS.2610 and g.24325.CDS.1730.
- 2 H+ [cytosol] + 0.5 O2 [cytosol] + Ubiquinol-8 [cytosol] => H2O [cytosol] + 2 H+ [extracellular space] + Ubiquinone-8 [cytosol]. cytochrome oxidase bd (ubiquinol-8: 2 protons), encoded by (g.24325.CDS.2061 and g.24325.CDS.2078) or (unknown gene and (g.24325.CDS.2153 or g.24325.CDS.486) and unknown genes and g.24325.CDS.1963 and unknown gene).
- Reduced ferredoxin + NADP+ <=> Oxidized ferredoxin + H+ + NADPH in the cytosol. ferredoxin oxidoreductase, encoded by g.24325.CDS.744.
- Hydrogen [cytosol] + 2 H+ [cytosol] + Ubiquinone-8 [cytosol] => 2 H+ [extracellular space] + Ubiquinol-8 [cytosol]. hydrogenase (ubiquinone-8: 2 protons), encoded by unknown genes and g.24325.CDS.2061 and unknown gene.
- H+ + NADH + Ubiquinone-8 => NAD+ + Ubiquinol-8 in the cytosol. NADH dehydrogenase (ubiquinone-8 ), encoded by g.24325.CDS.2174 or g.24325.CDS.1249 or g.24325.CDS.716.
- 4.5 H+ [cytosol] + NADH [cytosol] + Ubiquinone-8 [cytosol] => 3.5 H+ [extracellular space] + NAD+ [cytosol] + Ubiquinol-8 [cytosol]. NADH dehydrogenase (ubiquinone-8 & 3.5 protons) (EC 1.6.5.3), encoded by g.24325.CDS.1799 and g.24325.CDS.1206 and g.24325.CDS.1878 and g.24325.CDS.1311 and g.24325.CDS.1165 and g.24325.CDS.1630 and g.24325.CDS.387 and g.24325.CDS.1449 and g.24325.CDS.1881 and g.24325.CDS.1496 and g.24325.CDS.1217 and g.24325.CDS.1745 and g.24325.CDS.706 and g.24325.CDS.1298.
- 2-Demethylmenaquinone 8 + H+ + NADH => 2-Demethylmenaquinol 8 + NAD+ in the cytosol. NADH dehydrogenase (demethylmenaquinone-8 & 0 protons), encoded by g.24325.CDS.1249 or g.24325.CDS.2174 or g.24325.CDS.716.
- 2 H+ [cytosol] + Menaquinol 8 [cytosol] + 0.5 O2 [cytosol] => H2O [cytosol] + 2 H+ [extracellular space] + Menaquinone 8 [cytosol]. cytochrome oxidase bd (menaquinol-8: 2 protons), encoded by g.24325.CDS.2061 or g.24325.CDS.2078 or (g.24325.CDS.2153 or g.24325.CDS.486).
- H+ + Menaquinone 8 + NADH => Menaquinol 8 + NAD+ in the cytosol. NADH dehydrogenase (menaquinone-8 & 0 protons), encoded by g.24325.CDS.1249 or g.24325.CDS.2174 or g.24325.CDS.716.
- 0.0030965 10-Formyltetrahydrofolate + 0.0030965 2-Demethylmenaquinone 8 + 0.0030965 5-Methyltetrahydrofolate + 0.0030965 acyl carrier protein + 0.025011 Peptidoglycan polymer (n subunits) + 0.0030965 Adenosylcobalamin + 0.42793 L-alanine + 0.0030965 S-Adenosyl-L-methionine + 0.2467 L-argininium(1+) + 0.20083 L-asparagine + 0.20083 L-aspartate(1-) + 40.1102 ATP + 0.0030965 calcium(2+) + 0.0030965 Chloride + 0.010648 cardiolipin (tetraoctadecanoyl, n-C18:0) + 0.010648 cardiolipin (14-methyl-hexadecanoyl, anteiso-C17) + 0.010648 cardiolipin (15-methyl-hexadecanoyl, iso-C17) + 0.0030965 CoA + 0.0030965 Co2+ + 0.025011 core oligosaccharide lipid A + 0.084104 CTP + 0.0030965 Cu2+ + 0.076146 L-cysteine + 0.010298 dATP + 0.021737 dCTP + 0.021737 dGTP + DNA replication + 0.010298 dTTP + 0.0030965 FAD + 0.0030965 Fe2+ + 0.0030965 Fe3+ + 0.21909 L-glutamine + 0.21909 L-glutamate(1-) + 0.50987 Glycine + 0.0030965 Reduced glutathione + 0.13541 GTP + 35.5403 H2O + 0.079264 L-histidine + 0.2418 L-isoleucine + 0.0030965 potassium + 0.37539 L-leucine + 0.28544 L-lysinium(1+) + 0.1278 L-methionine + 0.0030965 magnesium + 0.0030965 Mn2+ + 0.0030965 Menaquinone 8 + 0.0030965 NAD+ + 0.0030965 NADP+ + 0.010648 phosphatidylethanolamine (dioctadecanoyl, n-C18:0) + 0.010648 Phosphatidylethanolamine (14-methyl-hexadecanoyl, anteiso-C17) + 0.010648 Phosphatidylethanolamine (15-methyl-hexadecanoyl, iso-C17) + 0.010648 Phosphatidylglycerol (dioctadecanoyl, n-C18:0) + 0.010648 Phosphatidylglycerol (14-methyl-hexadecanoyl, anteiso-C17) + 0.010648 Phosphatidylglycerol (15-methyl-hexadecanoyl, iso-C17) + 0.15452 L-phenylalanine + 0.0030965 Protoheme + 0.18435 L-proline + Protein biosynthesis + 0.0030965 Putrescine + 0.0030965 Pyridoxal 5-phosphate + 0.0030965 Ubiquinone-8 + 0.0030965 Riboflavin + RNA transcription + 0.17946 L-serine + 0.0030965 Siroheme + 0.0030965 sulfate + 0.0030965 Spermidine + 0.0030965 5,6,7,8-Tetrahydrofolate + 0.0030965 Thiamine diphosphate + 0.21107 L-threonine + 0.047202 L-tryptophan + 0.12068 L-tyrosine + 0.025011 Undecaprenyl diphosphate + 0.090832 UTP + 0.35223 L-valine + 0.0030965 Zinc => 0.025011 Peptidoglycan polymer (n-1 subunits) + 40 ADP + 0.0030965 apoprotein + Produced biomass + 0.0030965 Cobinamide + 0.0030965 5,6-Dimethylbenzimidazole + 40 H+ + 39.9969 phosphate + 0.48459 Diphosphate in the cytosol. biomass492, no gene assigned.